One subsystem of NT5022 (franciscozorrilla/melanie_screen_GEMs), a genome-scale metabolic model of an organism or community that the file does not name: 4 reactions and 2 genes.
The model file names no subsystems; reactions are grouped by the subsystem or pathway that their identifiers have in BiGG, VMH, KEGG or MetaCyc, so a group may be only a fragment of its pathway.

- H2O + Xylan (4 backbone units, 1 glcur side chain) <=> D-Glucuronate + Xylotetraose in the cytosol. Alpha-glucuronidase, de-branching xylan, no gene assigned.
- 3 H2O + Xylotetraose <=> 4 D-Xylose in the cytosol. Exo-xylosidase, encoded by NZ_CP028341_1_1416 or NZ_CP028341_1_1420.
- 2 H2O + Xylotriose <=> 3 D-Xylose in the cytosol. Exo-xylosidase, encoded by NZ_CP028341_1_1416 or NZ_CP028341_1_1420.
- H2O + Xylobiose <=> 2 D-Xylose in the cytosol. Exo-xylosidase, encoded by NZ_CP028341_1_1416 or NZ_CP028341_1_1420.

Genes: NZ_CP028341_1_1416, NZ_CP028341_1_1420

Subsystem: Xylan Metabolism